# Biosynthesis of cofactors - Tuanshanicoccus yangjingiae
KEGG pathway tya01240
Organism: Tuanshanicoccus yangjingiae (Prokaryotes > Bacteria > Bacilli > Tuanshanicoccus)
Projected from a reference pathway through KEGG orthologs, so not all of it need apply to this organism.
Only part of this genome's gene assignments is listed here.
Class: Pathway map

Adenine ribonucleotide biosynthesis, IMP => ADP,ATP (module M00049, partly present)
Step 1: IMP => N6-(1,2-Dicarboxyethyl)-AMP. Reaction R01135.
Step 2: N6-(1,2-Dicarboxyethyl)-AMP => AMP. N6-(1,2-Dicarboxyethyl)-AMP <=> Fumarate + AMP (R01083, EC 4.3.2.2). Catalysed by adenylosuccinate lyase: purB (JDW14_06260).
Step 3: AMP => ADP. ATP + AMP <=> 2 ADP (R00127, EC 2.7.4.3). Catalysed by adenylate kinase: JDW14_00620.
Step 4: ADP => ATP. Reaction R00331.

Further reactions
L-Glutamate => L-Glutamyl-tRNA(Glu). tRNA(Glu) + L-Glutamate + ATP <=> L-Glutamyl-tRNA(Glu) + Diphosphate + AMP (R05578, EC 6.1.1.24). Catalysed by nondiscriminating glutamyl-tRNA synthetase: JDW14_00225.
Malonyl-[acp] methyl ester => 3-Ketoglutaryl-[acp] methyl ester. Malonyl-[acp] methyl ester + Malonyl-[acyl-carrier protein] <=> 3-Ketoglutaryl-[acp] methyl ester + CO2 + Acyl-carrier protein (R10115, EC 2.3.1.179). Catalysed by 3-oxoacyl-[acyl-carrier-protein] synthase II: fabF (JDW14_05490).
Glutaryl-[acp] methyl ester => 3-Ketopimeloyl-[acp] methyl ester. Glutaryl-[acp] methyl ester + Malonyl-[acyl-carrier protein] <=> 3-Ketopimeloyl-[acp] methyl ester + CO2 + Acyl-carrier protein (R10119, EC 2.3.1.179). Catalysed by 3-oxoacyl-[acyl-carrier-protein] synthase II: fabF.
Adenylyl-[sulfur-carrier protein] => Thiocarboxy-[sulfur-carrier protein]. [Enzyme]-S-sulfanylcysteine + Adenylyl-[sulfur-carrier protein] + Reduced acceptor <=> AMP + Thiocarboxy-[sulfur-carrier protein] + [Enzyme]-cysteine + Acceptor (R07461, EC 2.8.1.4). Catalysed by tRNA uracil 4-sulfurtransferase: thiI (JDW14_02550).
Deamino-NAD+ => NAD+. ATP + Deamino-NAD+ + Ammonia <=> AMP + Diphosphate + NAD+ (R00189, EC 6.3.1.5). Catalysed by NAD+ synthase: nadE (JDW14_00135).
D-Glucose 1-phosphate => UDP-glucose. UTP + D-Glucose 1-phosphate <=> Diphosphate + UDP-glucose (R00289, EC 2.7.7.9). Catalysed by UTP--glucose-1-phosphate uridylyltransferase: galU (JDW14_06330), galU (JDW14_08540).
beta-D-Glucuronoside => D-Glucuronate. H2O + beta-D-Glucuronoside <=> D-Glucuronate + Alcohol (R01478, EC 3.2.1.31). Catalysed by beta-glucuronidase: uidA (JDW14_09025), uidA (JDW14_09505).
Pantetheine 4'-phosphate => Dephospho-CoA. ATP + Pantetheine 4'-phosphate <=> Diphosphate + Dephospho-CoA (R03035, EC 2.7.7.3). Catalysed by pantetheine-phosphate adenylyltransferase: coaD (JDW14_03610).
Thiamine => Thiamin diphosphate. ATP + Thiamine <=> AMP + Thiamin diphosphate (R00619, EC 2.7.6.2). Catalysed by thiamine pyrophosphokinase: JDW14_01330.
Orotidine 5'-phosphate => UMP. Orotidine 5'-phosphate <=> UMP + CO2 (R00965, EC 4.1.1.23). Catalysed by orotidine-5'-phosphate decarboxylase: pyrF (JDW14_00105).
5,10-Methylenetetrahydrofolate <=> 5,10-Methenyltetrahydrofolate. 5,10-Methylenetetrahydrofolate + NADP+ <=> 5,10-Methenyltetrahydrofolate + NADPH (R01220, EC 1.5.1.5). Catalysed by methylenetetrahydrofolate dehydrogenase (NADP+) / methenyltetrahydrofolate cyclohydrolase: folD (JDW14_07595).
5,10-Methenyltetrahydrofolate <=> 10-Formyltetrahydrofolate. 5,10-Methenyltetrahydrofolate + H2O <=> 10-Formyltetrahydrofolate + H+ (R01655, EC 3.5.4.9). Catalysed by methylenetetrahydrofolate dehydrogenase (NADP+) / methenyltetrahydrofolate cyclohydrolase: folD.
Enzyme N6-(dihydrolipoyl)lysine <=> Enzyme N6-(lipoyl)lysine. Enzyme N6-(dihydrolipoyl)lysine + NAD+ <=> Enzyme N6-(lipoyl)lysine + NADH + H+ (R07618, EC 1.8.1.4). Catalysed by dihydrolipoyl dehydrogenase: lpdA (JDW14_02125).
Octanoic acid => [Lipoyl-carrier protein E2]-N6-octanoyl-L-lysine. ATP + Octanoic acid + Lipoyl-carrier protein E2 <=> [Lipoyl-carrier protein E2]-N6-octanoyl-L-lysine + AMP + Diphosphate (R12429, EC 6.3.1.20). Catalysed by lipoate---protein ligase: JDW14_09135.

Modules complete in this genome
Coenzyme A biosynthesis, pantothenate => CoA (M00120)
